One subsystem of GCA_000024945.1 (dienerlab/2026_strain_course), a genome-scale metabolic model of an organism or community that the file does not name: 3 reactions and 2 genes.

1. L-glutamine:D-fructose-6-phosphate isomerase (deaminating), EC 2.6.1.16
   L-Glutamine + D-fructose-6-phosphate <-> L-Glutamate + D-Glucosamine phosphate  (cytosol)
   Genes: CP001820_1_300

2. L-glutamine:D-fructose-6-phosphate isomerase (deaminating), EC 2.6.1.16
   L-Glutamine + 6-O-phosphonato-beta-D-fructofuranose <-> L-Glutamate + D-Glucosamine phosphate  (cytosol)
   Genes: CP001820_1_300

3. D-Glucosamine 1-phosphate 1,6-phosphomutase, EC 5.4.2.10
   D-Glucosamine1-phosphate <-> D-Glucosamine phosphate  (cytosol)
   Genes: CP001820_1_296

Genes: CP001820_1_300, CP001820_1_296

Subsystem: CMP-legionaminate biosynthesis I